One subsystem of 1496.2542.PATRIC.KEGGprot.bhi (csbl/cdifficile_diet_interactions), a genome-scale metabolic model of an organism or community that the file does not name: 8 reactions and 14 genes.
The model file names no subsystems; reactions are grouped by the subsystem or pathway that their identifiers have in BiGG, VMH, KEGG or MetaCyc, so a group may be only a fragment of its pathway.
Identifiers like cdc:CD196_0730 are KEGG genes, often of other species, which seem to stand in for this genome's matching genes.

1. 5'-deoxy-5-fluorocytidine aminohydrolase, EC 3.5.4.5
   5'-Deoxy-5-fluorocytidine + H2O + H+ <-> Doxifluridine + NH3  (cytosol)
   Genes: cdc:CD196_0730 or cdf:CD630_24380

2. 6-Methylthiopurine 5'-Monophosphate Ribonucleotide:Diphosphate Phospho-D-Ribosyltransferase, EC 2.4.2.8
   6-Methylmercaptopurine + PRPP <-> 6-Methylthioinosine-5'-monophosphate + PPi + H+  (cytosol)
   Genes: cdf:CD630_26910 or cdc:CD196_3045

3. 6-Thioinosine 5'-Monophosphate:Diphosphate Phospho-D-Ribosyltransferase, EC 2.4.2.8
   Mercaptopurine + PRPP <-> 6-Thioinosine 5'-monophosphate + PPi + H+  (cytosol)
   Genes: cdf:CD630_26910 or cdc:CD196_3045

4. 6-thioinosine 5'-monophosphate:NAD+ oxidoreductase, EC 1.1.1.205
   H2O + NAD + 6-Thioinosine 5'-monophosphate <-> 6-Thioxanthine 5'-monophosphate + NADH + H+  (cytosol)
   Genes: mka:MK1600 or cdf:CD630_23350 or nir:NSED_00660 or mfs:MFS40622_0148 or mru:mru_1208

5. 6-Thioxanthine 5'-Monophosphate:L-Glutamine Amido-Ligase (Amp-Forming), EC 6.3.5.2
   6-Thioxanthine 5'-monophosphate + H2O + ATP + L-Glutamine <-> 6-Thioguanosine monophosphate + PPi + AMP + L-Glutamate + 3 H+  (cytosol)
   Genes: cdc:CD196_0211

6. 6-Thioguanosine Monophosphate:Diphosphate Phospho-D-Ribosyltransferase, EC 2.4.2.8
   Thioguanine + PRPP <-> 6-Thioguanosine monophosphate + PPi + H+  (cytosol)
   Genes: cdf:CD630_26910 or cdc:CD196_3045

7. 5,6-dihydro-5-fluorouracil amidohydrolase, EC 3.5.2.2
   5-Fluorodihydrouracil + H2O <-> 2-Fluoro-3-ureidopropionic acid + H+  (cytosol)
   Genes: cdc:CD196_1947 or cdf:CD630_31780

8. ATP:5-fluorouridine 5'-phosphotransferase, EC 2.7.1.48
   5-Fluorouridine + ATP <-> 5-Fluorouridine monophosphate + ADP + H+  (cytosol)
   Genes: cdc:CD196_0498 or ial:IALB_0134

Subsystem: Drug metabolism - other enzymes